One subsystem of KBase model GCF_000376585.1, a genome-scale metabolic model of Wolbachia endosymbiont of Drosophila simulans wNo: 7 reactions and 2 genes.
The model file names no subsystems; reactions are grouped by the subsystem or pathway that their identifiers have in BiGG, VMH, KEGG or MetaCyc, so a group may be only a fragment of its pathway.

1. L-Cysteine hydrogen-sulfide-lyase (deaminating; pyruvate-forming), EC 4.1.99.1, 4.4.1.1, 4.4.1.28
   H2O + L-Cysteine <-> NH3 + Pyruvate + H+ + H2S  (cytosol)
   Genes: WNO_RS04875

2. Succinyl-CoA:L-homoserine O-succinyltransferase, EC 2.3.1.46
   Succinyl-CoA + L-Homoserine -> CoA + O-Succinyl-L-homoserine  (cytosol)

3. O-Succinyl-L-homoserine succinate-lyase (deaminating; 2-oxobutanoate-forming), EC 2.5.1.48, 4.3.1.-
   H2O + O-Succinyl-L-homoserine -> NH3 + Succinate + H+ + 2-Oxobutyrate  (cytosol)

4. Acetyl-CoA:L-homoserine O-acetyltransferase, EC 2.3.1.31
   Acetyl-CoA + L-Homoserine -> CoA + O-Acetyl-L-homoserine  (cytosol)

5. O-Acetyl-L-homoserine succinate-lyase (adding cysteine), EC 2.5.1.48
   L-Cysteine + O-Acetyl-L-homoserine -> Acetate + H+ + Cystathionine  (cytosol)

6. 5-Methyltetrahydrofolate:L-homocysteine S-methyltransferase, EC 2.1.1.13
   Homocysteine + 5-Methyltetrahydrofolate -> L-Methionine + Tetrahydrofolate  (cytosol)

7. ATP:L-methionine S-adenosyltransferase, EC 2.5.1.6
   H2O + ATP + L-Methionine -> Phosphate + PPi + S-Adenosyl-L-methionine + H+  (cytosol)
   Genes: WNO_RS04175

Subsystem: Cysteine and methionine metabolism